A KEGG organism pathway
Organism: Lactobacillus sp. wkB8 (Prokaryotes > Bacteria > Bacilli > Lactobacillus)
Derived from the reference map by orthology, which does not show that the pathway is active here.
Only part of this genome's gene assignments is listed here. (part 3 of 3)

Further reactions:
- alpha-D-Ribose 1-phosphate <=> D-Ribose 5-phosphate (R01057, EC 5.4.2.2). Catalysed by phosphoglucomutase: LACWKB8_0667.
- UMP <=> Uracil. UMP + Diphosphate <=> Uracil + 5-Phospho-alpha-D-ribose 1-diphosphate (R00966, EC 2.4.2.9). Catalysed by uracil phosphoribosyltransferase: LACWKB8_0796; pyrimidine operon attenuation protein / uracil phosphoribosyltransferase: LACWKB8_1176.
- UMP <=> Uridine. UTP + Uridine <=> UDP + UMP (R00967). Catalysed by uridine kinase: LACWKB8_0524.
- UMP <=> Uridine. GTP + Uridine <=> GDP + UMP (R00968, EC 2.7.1.48). Catalysed by uridine kinase: LACWKB8_0524.
- UMP <=> Uridine. ITP + Uridine <=> IDP + UMP (R00970). Catalysed by uridine kinase: LACWKB8_0524.
- UMP <=> Uridine. dGTP + Uridine <=> dGDP + UMP (R01880). Catalysed by uridine kinase: LACWKB8_0524.
- UMP <=> Uridine. dTTP + Uridine <=> dTDP + UMP (R02097). Catalysed by uridine kinase: LACWKB8_0524.
- UMP <=> Uridine. dCTP + Uridine <=> dCDP + UMP (R02327). Catalysed by uridine kinase: LACWKB8_0524.
- UMP <=> Uridine. dUTP + Uridine <=> dUDP + UMP (R02332). Catalysed by uridine kinase: LACWKB8_0524.
- Thiamin diphosphate <=> Thiamin monophosphate. Thiamin diphosphate + H2O <=> Thiamin monophosphate + Orthophosphate (R00615, EC 3.6.1.-). Catalysed by ribosome biogenesis GTPase / thiamine phosphate phosphatase: LACWKB8_1142, LACWKB8_1295, LACWKB8_1789.
- Thiamin diphosphate <=> Thiamin triphosphate. Thiamin diphosphate + ADP <=> Thiamin triphosphate + AMP (R11319, EC 2.7.4.3). Catalysed by adenylate kinase: LACWKB8_1382.
- Menaquinone <=> Menaquinol. Menaquinone + H+ + NADH <=> Menaquinol + NAD+ (R02964, EC 1.6.5.2). Catalysed by NAD(P)H dehydrogenase (quinone): LACWKB8_1678.
- meso-2,6-Diaminoheptanedioate <=> UDP-N-acetylmuramoyl-L-alanyl-gamma-D-glutamyl-meso-2,6-diaminopimelate. ATP + UDP-N-acetylmuramoyl-L-alanyl-D-glutamate + meso-2,6-Diaminoheptanedioate <=> ADP + Orthophosphate + UDP-N-acetylmuramoyl-L-alanyl-gamma-D-glutamyl-meso-2,6-diaminopimelate (R02788, EC 6.3.2.13). Catalysed by UDP-N-acetylmuramoyl-L-alanyl-D-glutamate--2,6-diaminopimelate ligase: LACWKB8_0294.
- UDP-N-acetylmuramoyl-L-alanyl-gamma-D-glutamyl-meso-2,6-diaminopimelate <=> UDP-N-acetylmuramoyl-L-alanyl-D-glutamyl-6-carboxy-L-lysyl-D-alanyl-D-alanine. ATP + UDP-N-acetylmuramoyl-L-alanyl-gamma-D-glutamyl-meso-2,6-diaminopimelate + D-Alanyl-D-alanine <=> ADP + Orthophosphate + UDP-N-acetylmuramoyl-L-alanyl-D-glutamyl-6-carboxy-L-lysyl-D-alanyl-D-alanine (R04617, EC 6.3.2.10). Catalysed by UDP-N-acetylmuramoyl-tripeptide--D-alanyl-D-alanine ligase: LACWKB8_1432.
- UDP-N-acetylmuramoyl-L-alanyl-D-glutamyl-6-carboxy-L-lysyl-D-alanyl-D-alanine <=> Undecaprenyl-diphospho-N-acetylmuramoyl-L-alanyl-D-glutamyl-meso-2,6-diaminopimeloyl-D-alanyl-D-alanine. UDP-N-acetylmuramoyl-L-alanyl-D-glutamyl-6-carboxy-L-lysyl-D-alanyl-D-alanine + di-trans,poly-cis-Undecaprenyl phosphate <=> UMP + Undecaprenyl-diphospho-N-acetylmuramoyl-L-alanyl-D-glutamyl-meso-2,6-diaminopimeloyl-D-alanyl-D-alanine (R05630, EC 2.7.8.13). Catalysed by phospho-N-acetylmuramoyl-pentapeptide-transferase: LACWKB8_0836.
- Undecaprenyl-diphospho-N-acetylmuramoyl-L-alanyl-D-glutamyl-meso-2,6-diaminopimeloyl-D-alanyl-D-alanine <=> Undecaprenyl-diphospho-N-acetylmuramoyl-(N-acetylglucosamine)-L-alanyl-D-glutamyl-meso-2,6-diaminopimeloyl-D-alanyl-D-alanine. Undecaprenyl-diphospho-N-acetylmuramoyl-L-alanyl-D-glutamyl-meso-2,6-diaminopimeloyl-D-alanyl-D-alanine + UDP-N-acetyl-alpha-D-glucosamine <=> Undecaprenyl-diphospho-N-acetylmuramoyl-(N-acetylglucosamine)-L-alanyl-D-glutamyl-meso-2,6-diaminopimeloyl-D-alanyl-D-alanine + UDP (R05032, EC 2.4.1.227). Catalysed by UDP-N-acetylglucosamine--N-acetylmuramyl-(pentapeptide) pyrophosphoryl-undecaprenol N-acetylglucosamine transferase: LACWKB8_0838.
- alpha,alpha'-Trehalose 6-phosphate <=> D-Glucose. H2O + alpha,alpha'-Trehalose 6-phosphate <=> D-Glucose + D-Glucose 6-phosphate (R00837, EC 3.2.1.122, 3.2.1.93). Catalysed by trehalose-6-phosphate hydrolase: LACWKB8_0048; maltose-6'-phosphate glucosidase: LACWKB8_0216.
- 3-Dehydro-L-gulonate <=> 3-Dehydro-L-gulonate 6-phosphate. 3-Dehydro-L-gulonate + ATP <=> 3-Dehydro-L-gulonate 6-phosphate + ADP (R07127, EC 2.7.1.53). Catalysed by L-xylulokinase: LACWKB8_0316.
- L-Xylulose <=> L-Xylulose 5-phosphate. ATP + L-Xylulose <=> ADP + L-Xylulose 5-phosphate (R01901, EC 2.7.1.53). Catalysed by L-xylulokinase: LACWKB8_0316.
- Nicotinate D-ribonucleotide <=> Nicotinate. Nicotinate D-ribonucleotide + Diphosphate + ADP + Orthophosphate <=> Nicotinate + 5-Phospho-alpha-D-ribose 1-diphosphate + ATP + H2O + H+ (R01724, EC 6.3.4.21). Catalysed by nicotinate phosphoribosyltransferase: LACWKB8_0455.
- NAD+ <=> NADP+. ATP + NAD+ <=> ADP + NADP+ (R00104, EC 2.7.1.23). Catalysed by NAD+ kinase: LACWKB8_0636.
- NAD+ <=> Nicotinamide. NAD+ + Histone N6-acetyl-L-lysine + H2O <=> Nicotinamide + Histone-L-lysine + O-Acetyl-ADP-ribose + H+ (R10633, EC 2.3.1.286). Catalysed by NAD-dependent protein deacetylase/lipoamidase: LACWKB8_0168.
- NAD+ <=> Nicotinamide. NAD+ + Protein N6-acetyl-L-lysine + H2O <=> Nicotinamide + Protein lysine + O-Acetyl-ADP-ribose + H+ (R10634, EC 2.3.1.286). Catalysed by NAD-dependent protein deacetylase/lipoamidase: LACWKB8_0168.
- dGDP <=> dGTP. dGTP + Pyruvate <=> dGDP + Phosphoenolpyruvate (R01858, EC 2.7.1.40). Catalysed by pyruvate kinase: LACWKB8_0893.
- dGDP <=> dGMP. ATP + dGMP <=> ADP + dGDP (R02090, EC 2.7.4.8). Catalysed by guanylate kinase: LACWKB8_1149, LACWKB8_1551.
- dCDP <=> dCMP. ATP + dCMP <=> ADP + dCDP (R01665, EC 2.7.4.25). Catalysed by CMP/dCMP kinase: LACWKB8_0902.
- L-Alanine <=> D-Alanine (R00401, EC 5.1.1.1). Catalysed by alanine racemase: LACWKB8_1429.
- 2-Dehydro-3-deoxy-D-gluconate <=> (4S)-4,6-Dihydroxy-2,5-dioxohexanoate. 2-Dehydro-3-deoxy-D-gluconate + NAD+ <=> (4S)-4,6-Dihydroxy-2,5-dioxohexanoate + NADH + H+ (R01542, EC 1.1.1.127). Catalysed by 2-dehydro-3-deoxy-D-gluconate 5-dehydrogenase: LACWKB8_0686.
- Thymidine <=> dTMP. ATP + Thymidine <=> ADP + dTMP (R01567, EC 2.7.1.21). Catalysed by thymidine kinase: LACWKB8_0792.
- Biotin <=> Biotinyl-5'-AMP. ATP + Biotin <=> Diphosphate + Biotinyl-5'-AMP (R01074, EC 6.3.4.15). Catalysed by BirA family transcriptional regulator, biotin operon repressor / biotin---[acetyl-CoA-carboxylase] ligase: LACWKB8_1483.
- Biotinyl-5'-AMP <=> Holo-[carboxylase]. Biotinyl-5'-AMP + Apo-[carboxylase] <=> AMP + Holo-[carboxylase] (R05145, EC 6.3.4.15). Catalysed by BirA family transcriptional regulator, biotin operon repressor / biotin---[acetyl-CoA-carboxylase] ligase: LACWKB8_1483.
- Tetrahydrobiopterin <=> 7,8-Dihydrobiopterin. Tetrahydrobiopterin + NADP+ <=> 7,8-Dihydrobiopterin + NADPH + H+ (R11765, EC 1.5.1.3). Catalysed by dihydrofolate reductase: LACWKB8_1043.
- Reduced FMN <=> FMN. Reduced FMN + NADP+ <=> FMN + NADPH + H+ (R05706, EC 1.5.1.38). Catalysed by FMN reductase (NADPH): LACWKB8_0399.
- Propanoate <=> Propanoyl-CoA. Acetyl-CoA + Propanoate <=> Acetate + Propanoyl-CoA (R00928, EC 2.8.3.1). Catalysed by propionate CoA-transferase: LACWKB8_0108.
- Propanoate <=> Propanoyl phosphate. ATP + Propanoate <=> ADP + Propanoyl phosphate (R01353, EC 2.7.2.1). Catalysed by acetate kinase: LACWKB8_0745.
- D-Tagatose 6-phosphate <=> D-Tagatose 1,6-bisphosphate. D-Tagatose 6-phosphate + ATP <=> D-Tagatose 1,6-bisphosphate + ADP (R03236, EC 2.7.1.11). Catalysed by 6-phosphofructokinase 1: LACWKB8_0892.
- D-Tagatose 1,6-bisphosphate <=> D-Glyceraldehyde 3-phosphate. D-Tagatose 1,6-bisphosphate <=> Glycerone phosphate + D-Glyceraldehyde 3-phosphate (R01069, EC 4.1.2.40). Catalysed by tagatose 1,6-diphosphate aldolase: LACWKB8_0439.
- D-Tagatose 6-phosphate <=> D-Tagatose 1,6-bisphosphate. CTP + D-Tagatose 6-phosphate <=> CDP + D-Tagatose 1,6-bisphosphate (R03237, EC 2.7.1.11). Catalysed by 6-phosphofructokinase 1: LACWKB8_0892.
- D-Tagatose 6-phosphate <=> D-Tagatose 1,6-bisphosphate. UTP + D-Tagatose 6-phosphate <=> UDP + D-Tagatose 1,6-bisphosphate (R03238, EC 2.7.1.11). Catalysed by 6-phosphofructokinase 1: LACWKB8_0892.
- D-Tagatose 6-phosphate <=> D-Tagatose 1,6-bisphosphate. ITP + D-Tagatose 6-phosphate <=> IDP + D-Tagatose 1,6-bisphosphate (R03239, EC 2.7.1.11). Catalysed by 6-phosphofructokinase 1: LACWKB8_0892.
- Glycerone <=> Glycerone phosphate. Phosphoenolpyruvate + Glycerone <=> Pyruvate + Glycerone phosphate (R01012, EC 2.7.1.121). Catalysed by phosphoenolpyruvate---glycerone phosphotransferase subunit DhaK: LACWKB8_1034; phosphoenolpyruvate---glycerone phosphotransferase subunit DhaL: LACWKB8_1033; phosphoenolpyruvate---glycerone phosphotransferase subunit DhaM: Phosphoenolpyruvate-dihydroxya (LACWKB8_1032).
- 3'-Phosphoadenylyl sulfate <=> Adenylyl sulfate. 3'-Phosphoadenylyl sulfate + H2O <=> Adenylyl sulfate + Orthophosphate (R00508, EC 3.1.3.7). Catalysed by bifunctional oligoribonuclease and PAP phosphatase NrnA: LACWKB8_1273.
- Galactitol <=> Galactitol 1-phosphate. Galactitol + Protein N(pi)-phospho-L-histidine <=> Galactitol 1-phosphate + Protein histidine (R05570, EC 2.7.1.200). Catalysed by galactitol PTS system EIIA component: LACWKB8_0205, LACWKB8_0434, LACWKB8_0783, LACWKB8_1631; galactitol PTS system EIIB component: LACWKB8_0200, LACWKB8_0433, LACWKB8_0784, LACWKB8_1626; galactitol PTS system EIIC component: LACWKB8_0687.
- Arabinan <=> L-Arabinose. Arabinan + H2O <=> Arabinan + L-Arabinose (R01762, EC 3.2.1.55). Catalysed by alpha-L-arabinofuranosidase: LACWKB8_0036.
- Lactose <=> alpha-D-Glucose + D-Galactose. Lactose + H2O <=> alpha-D-Glucose + D-Galactose (R01678, EC 3.2.1.23). Catalysed by beta-galactosidase: LACWKB8_0028.
- Lactose <=> Lactose 6'-phosphate. Protein N(pi)-phospho-L-histidine + Lactose <=> Protein histidine + Lactose 6'-phosphate (R04393, EC 2.7.1.207). Catalysed by lactose PTS system EIIA component: LACWKB8_1071.
- D-Galactose 6-phosphate <=> D-Tagatose 6-phosphate (R03240, EC 5.3.1.26). Catalysed by galactose-6-phosphate isomerase: LACWKB8_0427, LACWKB8_0428.
- sn-Glycerol 3-phosphate <=> Glycerone phosphate. sn-Glycerol 3-phosphate + NAD+ <=> Glycerone phosphate + NADH + H+ (R00842, EC 1.1.1.94). Catalysed by glycerol-3-phosphate dehydrogenase (NAD(P)+): LACWKB8_0665.
- sn-Glycerol 3-phosphate <=> Glycerone phosphate. sn-Glycerol 3-phosphate + NADP+ <=> Glycerone phosphate + NADPH + H+ (R00844, EC 1.1.1.94). Catalysed by glycerol-3-phosphate dehydrogenase (NAD(P)+): LACWKB8_0665.
- sn-Glycerol 3-phosphate <=> Glycerone phosphate. sn-Glycerol 3-phosphate + Oxygen <=> Glycerone phosphate + Hydrogen peroxide (R00846, EC 1.1.3.21). Catalysed by alpha-glycerophosphate oxidase: LACWKB8_0749.
- sn-Glycerol 3-phosphate <=> Glycerol. ATP + Glycerol <=> ADP + sn-Glycerol 3-phosphate (R00847, EC 2.7.1.30). Catalysed by glycerol kinase: LACWKB8_0748, LACWKB8_1726, LACWKB8_1731.
- sn-Glycerol 3-phosphate <=> 1-Acyl-sn-glycerol 3-phosphate. Acyl phosphate + sn-Glycerol 3-phosphate <=> 1-Acyl-sn-glycerol 3-phosphate + Orthophosphate (R12241, EC 2.3.1.275). Catalysed by acyl phosphate:glycerol-3-phosphate acyltransferase: LACWKB8_0921, LACWKB8_1539.
- 1,2-Diacyl-sn-glycerol <=> Phosphatidate. ATP + 1,2-Diacyl-sn-glycerol <=> ADP + Phosphatidate (R02240, EC 2.7.1.107). Catalysed by diacylglycerol kinase (ATP): LACWKB8_0568.
- 1,2-Diacyl-sn-glycerol <=> 3-D-Glucosyl-1,2-diacylglycerol. UDP-glucose + 1,2-Diacyl-sn-glycerol <=> UDP + 3-D-Glucosyl-1,2-diacylglycerol (R02689, EC 2.4.1.336). Catalysed by 1,2-diacylglycerol 3-beta-glucosyltransferase: LACWKB8_0359.
- Diglucosyldiacylglycerol <=> Glycerophosphoglycoglycerolipid. Phosphatidylglycerol + Diglucosyldiacylglycerol <=> 1,2-Diacyl-sn-glycerol + Glycerophosphoglycoglycerolipid (R05081, EC 2.7.8.20). Catalysed by lipoteichoic acid synthase: LACWKB8_0514, LACWKB8_0755.
- 1,2-Diacyl-sn-glycerol <=> 1,2-Diacyl-3-alpha-D-glucosyl-sn-glycerol. UDP-glucose + 1,2-Diacyl-sn-glycerol <=> UDP + 1,2-Diacyl-3-alpha-D-glucosyl-sn-glycerol (R10850, EC 2.4.1.337). Catalysed by 1,2-diacylglycerol 3-alpha-glucosyltransferase: LACWKB8_0511.
- alpha-Kojibiosyldiacylglycerol <=> Glycerophosphoglycoglycerolipid. Phosphatidylglycerol + alpha-Kojibiosyldiacylglycerol <=> 1,2-Diacyl-sn-glycerol + Glycerophosphoglycoglycerolipid (R10849, EC 2.7.8.20). Catalysed by lipoteichoic acid synthase: LACWKB8_0514, LACWKB8_0755.
- N-Acetyl-D-glucosamine 6-phosphate <=> D-Glucosamine 6-phosphate. N-Acetyl-D-glucosamine 6-phosphate + H2O <=> D-Glucosamine 6-phosphate + Acetate (R02059, EC 3.5.1.25). Catalysed by N-acetylglucosamine-6-phosphate deacetylase: LACWKB8_1670.
- N-Acetyl-D-glucosamine 6-phosphate <=> N-Acetylmuramic acid 6-phosphate. (R)-Lactate + N-Acetyl-D-glucosamine 6-phosphate <=> N-Acetylmuramic acid 6-phosphate + H2O (R08555, EC 4.2.1.126). Catalysed by N-acetylmuramic acid 6-phosphate etherase: LACWKB8_1493.
- CDP-diacylglycerol <=> Phosphatidylglycerophosphate. CDP-diacylglycerol + sn-Glycerol 3-phosphate <=> CMP + Phosphatidylglycerophosphate (R01801, EC 2.7.8.5). Catalysed by CDP-diacylglycerol---glycerol-3-phosphate 3-phosphatidyltransferase: LACWKB8_0647.
- D-Glucose 6-phosphate <=> D-Glucose. ATP + D-Glucose <=> ADP + D-Glucose 6-phosphate (R00299, EC 2.7.1.2). Catalysed by glucokinase: LACWKB8_0031.
- D-Glucose 6-phosphate <=> D-Fructose 6-phosphate (R00771, EC 5.3.1.9). Catalysed by glucose-6-phosphate isomerase: LACWKB8_0757.
- Lactosylceramide <=> Glucosylceramide. Lactosylceramide + H2O <=> Glucosylceramide + D-Galactose (R03355, EC 3.2.1.23). Catalysed by beta-galactosidase: LACWKB8_0028.
- Cys-Gly <=> Glycine + L-Cysteine. Cys-Gly + H2O <=> L-Cysteine + Glycine (R00899, EC 3.4.11.2). Catalysed by aminopeptidase N: LACWKB8_0211.
- R-S-Cysteinylglycine <=> S-Substituted L-cysteine. R-S-Cysteinylglycine + H2O <=> S-Substituted L-cysteine + Glycine (R04951, EC 3.4.11.2). Catalysed by aminopeptidase N: LACWKB8_0211.
- L-Fuculose 1-phosphate <=> Glycerone phosphate. L-Fuculose 1-phosphate <=> Glycerone phosphate + (S)-Lactaldehyde (R02262, EC 4.1.2.17). Catalysed by L-fuculose-phosphate aldolase: LACWKB8_0204.
- Peptide <=> L-Proline. Peptide + H2O <=> L-Proline + Peptide (R00135, EC 3.4.11.5). Catalysed by proline iminopeptidase: LACWKB8_0361, LACWKB8_1236.
- 4-Hydroxy-2-oxoglutarate <=> Glyoxylate. 4-Hydroxy-2-oxoglutarate <=> Pyruvate + Glyoxylate (R00470, EC 4.1.3.42). Catalysed by 2-dehydro-3-deoxyphosphogluconate aldolase / (4S)-4-hydroxy-2-oxoglutarate aldolase: LACWKB8_1757.
- L-Asparagine <=> L-Aspartate. ATP + L-Aspartate + Ammonia <=> AMP + Diphosphate + L-Asparagine (R00483, EC 6.3.1.1). Catalysed by aspartate--ammonia ligase: LACWKB8_0169.
- L-Asparagine <=> L-Aspartate. L-Asparagine + H2O <=> L-Aspartate + Ammonia (R00485, EC 3.5.1.1). Catalysed by L-asparaginase: LACWKB8_1591.
- L-Asparagine <=> L-Aspartate. ATP + L-Aspartate + L-Glutamine + H2O <=> AMP + Diphosphate + L-Asparagine + L-Glutamate (R00578, EC 6.3.5.4). Catalysed by asparagine synthase (glutamine-hydrolysing): LACWKB8_1619.
- ITP <=> IMP. ITP + H2O <=> IMP + Diphosphate (R00720, EC 3.6.1.66). Catalysed by XTP/dITP diphosphohydrolase: LACWKB8_0466.
- Maltose 6'-phosphate <=> D-Glucose 6-phosphate. H2O + Maltose 6'-phosphate <=> D-Glucose + D-Glucose 6-phosphate (R00838, EC 3.2.1.122). Catalysed by maltose-6'-phosphate glucosidase: LACWKB8_0216.
- D-Sorbitol <=> D-Fructose. D-Sorbitol + NAD+ <=> D-Fructose + NADH + H+ (R00875, EC 1.1.1.14). Catalysed by L-iditol 2-dehydrogenase: LACWKB8_0068, LACWKB8_0203.
- D-Ribose <=> D-Ribose 5-phosphate. ATP + D-Ribose <=> ADP + D-Ribose 5-phosphate (R01051, EC 2.7.1.15). Catalysed by ribokinase: LACWKB8_1442, LACWKB8_1721.
- ADP-ribose <=> D-Ribose 5-phosphate. ADP-ribose + H2O <=> AMP + D-Ribose 5-phosphate (R01054, EC 3.6.1.13, 3.6.1.-). Catalysed by ADP-ribose diphosphatase: LACWKB8_0848.
- Cob(I)alamin <=> Cobamide coenzyme. ATP + Cob(I)alamin <=> Triphosphate + Cobamide coenzyme (R01492, EC 2.5.1.17). Catalysed by cob(I)alamin adenosyltransferase: LACWKB8_0087.
- D-Mannitol 1-phosphate <=> D-Fructose 6-phosphate. D-Mannitol 1-phosphate + NAD+ <=> D-Fructose 6-phosphate + NADH + H+ (R00758, EC 1.1.1.17). Catalysed by mannitol-1-phosphate 5-dehydrogenase: LACWKB8_0171, LACWKB8_0328.
- Nicotinamide D-ribonucleotide <=> NAD+. ATP + Nicotinamide D-ribonucleotide <=> Diphosphate + NAD+ (R00137, EC 2.7.7.18). Catalysed by nicotinate-nucleotide adenylyltransferase: LACWKB8_1204.
- Deoxycytidine <=> Deoxyuridine. Deoxycytidine + H2O <=> Deoxyuridine + Ammonia (R02485, EC 3.5.4.5). Catalysed by cytidine deaminase: LACWKB8_1775.
- Deoxyuridine <=> dUMP. ATP + Deoxyuridine <=> ADP + dUMP (R02099, EC 2.7.1.21). Catalysed by thymidine kinase: LACWKB8_0792.
- Mannitol <=> D-Mannitol 1-phosphate. Protein N(pi)-phospho-L-histidine + Mannitol <=> Protein histidine + D-Mannitol 1-phosphate (R02704, EC 2.7.1.197). Catalysed by mannitol PTS system EIIA component: LACWKB8_0327; mannitol PTS system EIICBA or EIICB component: LACWKB8_0172, LACWKB8_0326.
- beta-D-Fructose 6-phosphate <=> alpha-D-Glucose 6-phosphate. alpha-D-Glucose 6-phosphate <=> beta-D-Fructose 6-phosphate (R02740, EC 5.3.1.9). Catalysed by glucose-6-phosphate isomerase: LACWKB8_0757.
- 2-Deoxy-D-ribose 5-phosphate <=> D-Glyceraldehyde 3-phosphate. 2-Deoxy-D-ribose 5-phosphate <=> D-Glyceraldehyde 3-phosphate + Acetaldehyde (R01066, EC 4.1.2.4). Catalysed by deoxyribose-phosphate aldolase: LACWKB8_0061, LACWKB8_0125.
- 2-Deoxy-D-ribose 5-phosphate <=> Deoxyribose. 2-Deoxy-D-ribose 5-phosphate + ADP <=> Deoxyribose + ATP (R02750, EC 2.7.1.15). Catalysed by ribokinase: LACWKB8_1442, LACWKB8_1721.
- 3-Oxoacyl-[acyl-carrier protein] <=> (3R)-3-Hydroxyacyl-[acyl-carrier protein]. (3R)-3-Hydroxyacyl-[acyl-carrier protein] + NADP+ <=> 3-Oxoacyl-[acyl-carrier protein] + NADPH + H+ (R02767, EC 1.1.1.100). Catalysed by 3-oxoacyl-[acyl-carrier protein] reductase: LACWKB8_0315, LACWKB8_0645, LACWKB8_0788, LACWKB8_1477.
- (3R)-3-Hydroxyacyl-[acyl-carrier protein] <=> trans-2,3-Dehydroacyl-[acyl-carrier protein]. (3R)-3-Hydroxyacyl-[acyl-carrier protein] <=> trans-2,3-Dehydroacyl-[acyl-carrier protein] + H2O (R10208, EC 4.2.1.59). Catalysed by 3-hydroxyacyl-[acyl-carrier-protein] dehydratase: LACWKB8_1474.
- UDP-N-acetylmuramoyl-L-alanine <=> UDP-N-acetylmuramoyl-L-alanyl-D-glutamate. ATP + UDP-N-acetylmuramoyl-L-alanine + D-Glutamate <=> ADP + Orthophosphate + UDP-N-acetylmuramoyl-L-alanyl-D-glutamate (R02783, EC 6.3.2.9). Catalysed by UDP-N-acetylmuramoylalanine--D-glutamate ligase: LACWKB8_0837.
- UDP-N-acetylmuramoyl-L-alanyl-gamma-D-glutamyl-L-lysine <=> UDPMurNAc(oyl-L-Ala-D-gamma-Glu-L-Lys-D-Ala-D-Ala). ATP + UDP-N-acetylmuramoyl-L-alanyl-gamma-D-glutamyl-L-lysine + D-Alanyl-D-alanine <=> ADP + Orthophosphate + UDPMurNAc(oyl-L-Ala-D-gamma-Glu-L-Lys-D-Ala-D-Ala) (R04573, EC 6.3.2.10). Catalysed by UDP-N-acetylmuramoyl-tripeptide--D-alanyl-D-alanine ligase: LACWKB8_1432.
- UDPMurNAc(oyl-L-Ala-D-gamma-Glu-L-Lys-D-Ala-D-Ala) <=> MurAc(oyl-L-Ala-D-gamma-Glu-L-Lys-D-Ala-D-Ala)-diphospho-undecaprenol. UDPMurNAc(oyl-L-Ala-D-gamma-Glu-L-Lys-D-Ala-D-Ala) + di-trans,poly-cis-Undecaprenyl phosphate <=> UMP + MurAc(oyl-L-Ala-D-gamma-Glu-L-Lys-D-Ala-D-Ala)-diphospho-undecaprenol (R05629, EC 2.7.8.13). Catalysed by phospho-N-acetylmuramoyl-pentapeptide-transferase: LACWKB8_0836.
- MurAc(oyl-L-Ala-D-gamma-Glu-L-Lys-D-Ala-D-Ala)-diphospho-undecaprenol <=> Undecaprenyl-diphospho-N-acetylmuramoyl-(N-acetylglucosamine)-L-alanyl-gamma-D-glutamyl-L-lysyl-D-alanyl-D-alanine. MurAc(oyl-L-Ala-D-gamma-Glu-L-Lys-D-Ala-D-Ala)-diphospho-undecaprenol + UDP-N-acetyl-alpha-D-glucosamine <=> Undecaprenyl-diphospho-N-acetylmuramoyl-(N-acetylglucosamine)-L-alanyl-gamma-D-glutamyl-L-lysyl-D-alanyl-D-alanine + UDP (R05662, EC 2.4.1.227). Catalysed by UDP-N-acetylglucosamine--N-acetylmuramyl-(pentapeptide) pyrophosphoryl-undecaprenol N-acetylglucosamine transferase: LACWKB8_0838.
- Undecaprenyl-diphospho-N-acetylmuramoyl-(N-acetylglucosamine)-L-alanyl-gamma-D-glutamyl-L-lysyl-D-alanyl-D-alanine <=> Undecaprenyl-diphospho-N-acetylmuramoyl-(N-acetylglucosamine)-L-alanyl-D-isoglutaminyl-L-lysyl-D-alanyl-D-alanine. ATP + Undecaprenyl-diphospho-N-acetylmuramoyl-(N-acetylglucosamine)-L-alanyl-gamma-D-glutamyl-L-lysyl-D-alanyl-D-alanine + Ammonia <=> ADP + Orthophosphate + Undecaprenyl-diphospho-N-acetylmuramoyl-(N-acetylglucosamine)-L-alanyl-D-isoglutaminyl-L-lysyl-D-alanyl-D-alanine (R05030, EC 6.3.5.13). Catalysed by lipid II isoglutaminyl synthase (glutamine-hydrolysing): LACWKB8_1733; lipid II isoglutaminyl synthase (glutamine-hydrolysing): LACWKB8_0791.
- XTP <=> Xanthosine 5'-phosphate. XTP + H2O <=> Xanthosine 5'-phosphate + Diphosphate (R02720, EC 3.6.1.66). Catalysed by XTP/dITP diphosphohydrolase: LACWKB8_0466.
- L-Sorbose <=> Sorbose 1-phosphate. Protein N(pi)-phospho-L-histidine + L-Sorbose <=> Protein histidine + Sorbose 1-phosphate (R04076, EC 2.7.1.206). Catalysed by sorbose PTS system EIIA component: LACWKB8_0333; sorbose PTS system EIIB component: LACWKB8_0334.
- Pantetheine <=> Pantetheine 4'-phosphate. ATP + Pantetheine <=> ADP + Pantetheine 4'-phosphate (R02971, EC 2.7.1.33). Catalysed by type I pantothenate kinase: LACWKB8_0112, LACWKB8_0247.
- 3-Mercaptolactate <=> Mercaptopyruvate. 3-Mercaptolactate + NAD+ <=> Mercaptopyruvate + NADH + H+ (R03104, EC 1.1.1.27). Catalysed by L-lactate dehydrogenase: LACWKB8_1018, LACWKB8_1441.
- UDP-N-acetylmuramoyl-L-alanine <=> UDP-N-acetylmuramate. ATP + UDP-N-acetylmuramate + L-Alanine <=> ADP + Orthophosphate + UDP-N-acetylmuramoyl-L-alanine (R03193, EC 6.3.2.8). Catalysed by UDP-N-acetylmuramate--alanine ligase: LACWKB8_1221.
- 2-Carboxy-2,5-dihydro-5-oxofuran-2-acetate <=> 2-Oxo-2,3-dihydrofuran-5-acetate. 2-Carboxy-2,5-dihydro-5-oxofuran-2-acetate <=> 2-Oxo-2,3-dihydrofuran-5-acetate + CO2 (R03470, EC 4.1.1.44). Catalysed by 4-carboxymuconolactone decarboxylase: LACWKB8_1049, LACWKB8_1590.
- 2',3'-Cyclic AMP <=> 3'-AMP. 2',3'-Cyclic AMP + H2O <=> 3'-AMP (R03537, EC 3.1.4.16). Catalysed by 2',3'-cyclic-nucleotide 2'-phosphodiesterase / 3'-nucleotidase: LACWKB8_0889.
- 3'-AMP <=> Adenosine. 3'-AMP + H2O <=> Adenosine + Orthophosphate (R01562, EC 3.1.3.6). Catalysed by 2',3'-cyclic-nucleotide 2'-phosphodiesterase / 3'-nucleotidase: LACWKB8_0889.
- 2',3'-Cyclic UMP <=> 3'-UMP. 2',3'-Cyclic UMP + H2O <=> 3'-UMP (R03538, EC 3.1.4.16). Catalysed by 2',3'-cyclic-nucleotide 2'-phosphodiesterase / 3'-nucleotidase: LACWKB8_0889.
- 3'-UMP <=> Uridine. 3'-UMP + H2O <=> Uridine + Orthophosphate (R01877, EC 3.1.3.6). Catalysed by 2',3'-cyclic-nucleotide 2'-phosphodiesterase / 3'-nucleotidase: LACWKB8_0889.
- Carbamate <=> Carbamoyl phosphate. ATP + Carbamate <=> ADP + Carbamoyl phosphate (R01395, EC 6.3.5.5). Catalysed by carbamoyl-phosphate synthase large subunit: LACWKB8_0937, LACWKB8_1172; carbamoyl-phosphate synthase small subunit: LACWKB8_0938, LACWKB8_1173.
- Phylloquinone <=> Phylloquinol. Phylloquinone + NADH + H+ <=> Phylloquinol + NAD+ (R03816, EC 1.6.5.2). Catalysed by NAD(P)H dehydrogenase (quinone): LACWKB8_1678.
- Glutaminyl-tRNA <=> L-Glutamyl-tRNA(Gln). Glutaminyl-tRNA + L-Glutamate + Orthophosphate + ADP <=> L-Glutamyl-tRNA(Gln) + L-Glutamine + ATP + H2O (R03905, EC 6.3.5.7). Catalysed by aspartyl-tRNA(Asn)/glutamyl-tRNA(Gln) amidotransferase subunit A: LACWKB8_0566; aspartyl-tRNA(Asn)/glutamyl-tRNA(Gln) amidotransferase subunit B: LACWKB8_0567; aspartyl-tRNA(Asn)/glutamyl-tRNA(Gln) amidotransferase subunit C: LACWKB8_0565.
- L-Glutamyl-tRNA(Gln) <=> L-Glutamate. ATP + L-Glutamate + tRNA(Gln) <=> AMP + Diphosphate + L-Glutamyl-tRNA(Gln) (R03651, EC 6.1.1.24). Catalysed by nondiscriminating glutamyl-tRNA synthetase: LACWKB8_1336.
- 2',3'-Cyclic CMP <=> 3'-CMP. 2',3'-Cyclic CMP + H2O <=> 3'-CMP (R03929, EC 3.1.4.16). Catalysed by 2',3'-cyclic-nucleotide 2'-phosphodiesterase / 3'-nucleotidase: LACWKB8_0889.
- 3'-CMP <=> Cytidine. 3'-CMP + H2O <=> Cytidine + Orthophosphate (R02370, EC 3.1.3.6). Catalysed by 2',3'-cyclic-nucleotide 2'-phosphodiesterase / 3'-nucleotidase: LACWKB8_0889.
- L-Selenocystathionine <=> Selenohomocysteine. L-Selenocystathionine + H2O <=> Selenohomocysteine + Ammonia + Pyruvate (R04941, EC 4.4.1.13). Catalysed by cysteine-S-conjugate beta-lyase: LACWKB8_1783.
- L-Selenomethionine <=> Selenomethionyl-tRNA(Met). ATP + L-Selenomethionine + tRNA(Met) <=> AMP + Diphosphate + Selenomethionyl-tRNA(Met) (R04773, EC 6.1.1.10). Catalysed by methionyl-tRNA synthetase: LACWKB8_1509.
- 2',3'-Cyclic GMP <=> Guanosine 3'-phosphate. 2',3'-Cyclic GMP + H2O <=> Guanosine 3'-phosphate (R05135, EC 3.1.4.16). Catalysed by 2',3'-cyclic-nucleotide 2'-phosphodiesterase / 3'-nucleotidase: LACWKB8_0889.
- Guanosine 3'-phosphate <=> Guanosine. Guanosine 3'-phosphate + H2O <=> Guanosine + Orthophosphate (R02148, EC 3.1.3.6). Catalysed by 2',3'-cyclic-nucleotide 2'-phosphodiesterase / 3'-nucleotidase: LACWKB8_0889.
- D-Sorbitol <=> Sorbitol 6-phosphate. Protein N(pi)-phospho-L-histidine + D-Sorbitol <=> Protein histidine + Sorbitol 6-phosphate (R05820, EC 2.7.1.198). Catalysed by glucitol/sorbitol PTS system EIIA component: LACWKB8_0574, LACWKB8_0640; glucitol/sorbitol PTS system EIIB component: LACWKB8_0573.
- Sorbitol 6-phosphate <=> D-Fructose 6-phosphate. Sorbitol 6-phosphate + NAD+ <=> D-Fructose 6-phosphate + NADH + H+ (R07133, EC 1.1.1.140). Catalysed by sorbitol-6-phosphate 2-dehydrogenase: LACWKB8_0173, LACWKB8_0332, LACWKB8_0437, LACWKB8_0569.
- FADH2 <=> FAD. FADH2 + NAD+ <=> FAD + NADH + H+ (R09748, EC 1.5.1.36). Catalysed by flavin reductase (NADH) subunit 1: LACWKB8_0276; flavin reductase (NADH) subunit 2: LACWKB8_0277.
- Reduced riboflavin <=> Riboflavin. Reduced riboflavin + NAD+ <=> Riboflavin + NADH + H+ (R09750, EC 1.5.1.36). Catalysed by flavin reductase (NADH) subunit 1: LACWKB8_0276; flavin reductase (NADH) subunit 2: LACWKB8_0277.
- (S)-2-Aminobutanoate <=> 2-Oxobutanoate. (S)-2-Aminobutanoate + 2-Oxoglutarate <=> 2-Oxobutanoate + L-Glutamate (R10991, EC 2.6.1.42). Catalysed by branched-chain amino acid aminotransferase: LACWKB8_1790.
- Acyl-[acyl-carrier protein] <=> Acyl phosphate. Acyl-[acyl-carrier protein] + Orthophosphate <=> Acyl phosphate + Acyl-carrier protein (R12240, EC 2.3.1.274). Catalysed by phosphate acyltransferase: LACWKB8_1135.
- Acyl-[acyl-carrier protein] + Malonyl-[acyl-carrier protein] <=> 3-Oxoacyl-[acyl-carrier protein] + CO2 + Acyl-carrier protein (R02768, EC 2.3.1.179). Catalysed by 3-oxoacyl-[acyl-carrier-protein] synthase II: LACWKB8_1476, LACWKB8_1677.

Other genes on the map:
- LACWKB8_1061: Cation-transporting ATPase [K01535; EC 7.1.2.1]
- LACWKB8_0797: ATP synthase F0 sector subunit a [K02108]
- LACWKB8_0799: ATP synthase F0 sector subunit b [K02109]
- LACWKB8_0801: ATP synthase alpha chain [K02111; EC 7.1.2.2, 7.2.2.1]
- LACWKB8_0803: ATP synthase beta chain [K02112; EC 7.1.2.2, 7.2.2.1]
- LACWKB8_0804: ATP synthase epsilon chain [K02114]
- LACWKB8_1811: Glucosamine-6-phosphate deaminase [K02564; EC 3.5.99.6]
- LACWKB8_0230: NADH dehydrogenase in cluster with putative pheromone precursor [K03885; EC 1.6.5.9]
- LACWKB8_0948: Multimodular transpeptidase-transglycosylase [K05366; EC 2.4.99.28, 3.4.16.4]
- LACWKB8_1245: D-alanyl-D-alanine carboxypeptidase [K07258; EC 3.4.16.4]
- LACWKB8_0835: Cell division protein FtsI [Peptidoglycan synthetase] [K08724]
- LACWKB8_1234: Multimodular transpeptidase-transglycosylase [K12555; EC 2.4.99.28, 3.4.16.4]

Name of this pathway: Metabolic pathways - Lactobacillus sp. wkB8
KEGG pathway law01100

Modules complete in this genome:
- C10-C20 isoprenoid biosynthesis, bacteria (M00364)
- Glycolysis, core module involving three-carbon compounds (M00002)
- Pentose phosphate pathway (Pentose phosphate cycle) (M00004)
- PRPP biosynthesis, ribose-5P => PRPP (M00005)
- Pentose phosphate pathway, oxidative phase, glucose-6P => ribulose-5P (M00006)
- Glycolysis (Embden-Meyerhof pathway), glucose => pyruvate (M00001)
- Lysine biosynthesis, acetyl-DAP pathway, aspartate => lysine (M00525)
- Pentose phosphate pathway, non-oxidative phase, fructose-6P => ribose-5P (M00007)
- UDP-Glc biosynthesis, Glc => UDP-Glc (M00549)
- Galactose degradation, Leloir pathway, galactose => alpha-D-glucose-1P (M00632)
- UDP-Gal biosynthesis, Gal => UDP-Gal (M00554)
- F-type ATPase, prokaryotes and chloroplasts (M00157)
- Phosphate acetyltransferase-acetate kinase pathway, acetyl-CoA => acetate (M00579)
- Fatty acid biosynthesis, initiation (M00082)
- Fatty acid biosynthesis, elongation (M00083)
- UDP-GlcNAc biosynthesis, prokaryotes, Fru-6P => UDP-GlcNAc (M00909)
- Thiamine salvage pathway, HMP/HET => TMP (M00899)
- UDP-MurNAc biosynthesis, Fru-6P => UDP-MurNAc (M00995)

Related pathways:
- Glycolysis / Gluconeogenesis; Pentose phosphate pathway; Pentose and glucuronate interconversions; Fructose and mannose metabolism; Galactose metabolism; Ascorbate and aldarate metabolism; Fatty acid biosynthesis; Fatty acid degradation; Ubiquinone and other terpenoid-quinone biosynthesis; Oxidative phosphorylation; Arginine biosynthesis; Purine metabolism; Pyrimidine metabolism; Alanine, aspartate and glutamate metabolism; Glycine, serine and threonine metabolism; Monobactam biosynthesis; Cysteine and methionine metabolism; Valine, leucine and isoleucine degradation; Valine, leucine and isoleucine biosynthesis; Lysine biosynthesis; Lysine degradation; Arginine and proline metabolism; Benzoate degradation; Taurine and hypotaurine metabolism; Selenocompound metabolism; Cyanoamino acid metabolism; D-Amino acid metabolism; Glutathione metabolism; Starch and sucrose metabolism; Other glycan degradation; Amino sugar and nucleotide sugar metabolism; Streptomycin biosynthesis; O-Antigen nucleotide sugar biosynthesis; O-Antigen repeat unit biosynthesis; Exopolysaccharide biosynthesis; Peptidoglycan biosynthesis; Teichoic acid biosynthesis; Glycerolipid metabolism; Inositol phosphate metabolism; Glycerophospholipid metabolism; Pyruvate metabolism; Glyoxylate and dicarboxylate metabolism; Propanoate metabolism; Butanoate metabolism; One carbon pool by folate; Methane metabolism; Carbon fixation by Calvin cycle; Other carbon fixation pathways; Thiamine metabolism; Riboflavin metabolism; Nicotinate and nicotinamide metabolism; Pantothenate and CoA biosynthesis; Biotin metabolism; Folate biosynthesis; Porphyrin metabolism; Terpenoid backbone biosynthesis
